Starch and sucrose metabolism - Pseudomonas savastanoi pv. savastanoi
KEGG pathway psav00500
Organism: Pseudomonas savastanoi pv. savastanoi (Prokaryotes > Bacteria > other Gammaproteobacteria > Pseudomonas)
Derived from the reference map by orthology, which does not show that the pathway is active here.
Only part of this genome's gene assignments is listed here.
Class: Metabolism > Carbohydrate metabolism

Reactions:
  Amylose <=> Starch (R02110, EC 2.4.1.18). Catalysed by 1,4-alpha-glucan branching enzyme: PSA3335_16480.
  Maltodextrin <=> 1-alpha-D-[(1->4)-alpha-D-Glucosyl](n-1)-alpha-D-glucopyranoside (R01824, EC 5.4.99.15). Catalysed by (1->4)-alpha-D-glucan 1-alpha-D-glucosylmutase: PSA3335_14645.
  D-Glucose 1-phosphate => UDP-glucose. UTP + D-Glucose 1-phosphate <=> Diphosphate + UDP-glucose (R00289, EC 2.7.7.9). Catalysed by UTP--glucose-1-phosphate uridylyltransferase: PSA3335_14720.
  Starch => D-Glucose 1-phosphate. Starch + Orthophosphate <=> Amylose + D-Glucose 1-phosphate (R02111, EC 2.4.1.1). Catalysed by 4-alpha-glucanotransferase: PSA3335_14650.
  D-Glucose 1-phosphate <=> D-Glucose 6-phosphate (R08639, EC 5.4.2.2). Catalysed by phosphomannomutase / phosphoglucomutase: PSA3335_25795.
  D-Glucose => D-Glucose 6-phosphate. ATP + D-Glucose <=> ADP + D-Glucose 6-phosphate (R00299, EC 2.7.1.2). Catalysed by glucokinase: PSA3335_09410.
  D-Glucose 6-phosphate <=> D-Fructose 6-phosphate (R00771, EC 5.3.1.9). Catalysed by glucose-6-phosphate isomerase: PSA3335_07700.
  Cellobiose => D-Glucose. Cellobiose + H2O <=> 2 D-Glucose (R00306, EC 3.2.1.21). Catalysed by beta-glucosidase: PSA3335_14440, PSA3335_20105.
  Cellodextrin => Cellobiose + D-Glucose. Cellodextrin + (n-2) H2O <=> (n-2) D-Glucose + Cellobiose (R02887, EC 3.2.1.21). Catalysed by beta-glucosidase: PSA3335_14440, PSA3335_20105.
  Starch <=> Dextrin + Maltose (R02112, EC 3.2.1.1). Catalysed by maltose alpha-D-glucosyltransferase / alpha-amylase: PSA3335_16485.
  Maltose <=> alpha,alpha-Trehalose (R01557, EC 5.4.99.16). Catalysed by maltose alpha-D-glucosyltransferase / alpha-amylase: PSA3335_16485.
  Maltose => D-Glucose + Amylose. Amylose + n D-Glucose <=> n Maltose (R05196, EC 2.4.1.25). Catalysed by 4-alpha-glucanotransferase: PSA3335_14650.
  Maltodextrin => Maltose. Maltodextrin + H2O <=> Maltose (R11262, EC 3.2.1.1). Catalysed by maltose alpha-D-glucosyltransferase / alpha-amylase: PSA3335_16485.
  UDP-glucose => Cellulose. UDP-glucose + Cellulose <=> UDP + Cellulose (R02889, EC 2.4.1.12). Catalysed by cellulose synthase (UDP-forming): PSA3335_08105.
  beta-D-Glucoside => D-Glucose. beta-D-Glucoside + H2O <=> D-Glucose + ROH (R03527, EC 3.2.1.21). Catalysed by beta-glucosidase: PSA3335_14440, PSA3335_20105.
